Glutathione metabolism in Saccharomyces cerevisiae S288C
Subsystem of Model Exported from COBRA Toolbox (hongzhonglu/yeast_GEM_multi_omics_analysis), a genome-scale metabolic model of Saccharomyces cerevisiae S288C. It holds 12 reactions and 21 genes.

1. hydrogen peroxide reductase (thioredoxin)
   H+ + hydrogen peroxide + TRX1 → 2 H2O + TRX1 disulphide  (cytoplasm)
   Genes: (TRX2 and AHP1) or (TRX1 and AHP1)
   Note: MetaNetX ID curated (PR #220) | model.S(608,437) curated (PR #222)

2. thioredoxin
   H+ + hydrogen peroxide + TRX1 → 2 H2O + TRX1 disulphide  (cytoplasm)
   Genes: (TRX2 and DOT5) or (DOT5 and TRX1)
   Note: MetaNetX ID curated (PR #220) | model.S(607,795) curated (PR #222)

3. Glutathione S-transferase 1 (EC 2.5.1.18) (GST-I)
   RX + glutathione ⇌ HX + R-S-glutathione  (cytoplasm)
   Genes: GTT1
   Note: added after new annotation (PR #142) | MetaNetX ID curated (PR #220)

4. Cys-Gly metallodipeptidase DUG1 (EC 3.4.13.-) (Deficient in utilization of glutathione protein 1) (GSH degradosomal complex subunit DUG1)
   H2O + R-S-Cysteinylglycine ⇌ L-glycine + S-Substituted L-cysteine  (cytoplasm)
   Genes: DUG1
   Note: added after new annotation (PR #142)

5. L-cysteinylglycine dipeptidase
   H2O + L-cysteinylglycine ⇌ L-cysteine + L-glycine  (cytoplasm)
   Genes: DUG1
   Note: added after new annotation (PR #142)

6. S-adenosylmethioninamine:cadaverine 3-aminopropyltransferase
   S-adenosylmethioninamine + cadaverine → 5'-S-methyl-5'-thioadenosine + H+ + aminopropylcadaverine  (cytoplasm)
   Genes: SPE3 or SPE4
   Note: New rxns from databases curation (PR #304)

7. g-glutamyltransferase
   glutathione + L-alanine → L-cysteinylglycine + L-gamma-glutamyl-L-alanine  (cytoplasm)
   Genes: ECM38

8. glutathione oxidoreductase
   glutathione disulfide + H+ + NADPH → 2 glutathione + NADP(+)  (cytoplasm)
   Genes: (GRX1 and GLR1) or (GRX3 and GLR1) or (GRX2 and GLR1) or (GRX4 and GLR1)

9. glutathione peridoxase
   2 glutathione + hydrogen peroxide → glutathione disulfide + 2 H2O  (cytoplasm)
   Genes: URE2 or GPX2 or GRX1 or GRX2 or HYR1 or GPX1
   Note: rxnDirection curated (PR #227)

10. Glutathione-specific gamma-glutamylcyclotransferase (Gamma-GCG) (EC 4.3.2.-)
   glutathione → L-cysteinylglycine + 5-oxo-L-proline  (cytoplasm)
   Genes: GCG1
   Note: added after new annotation (PR #142)

11. hydrogen peroxide reductase (thioredoxin)
   H+ + hydrogen peroxide + TRX1 → 2 H2O + TRX1 disulphide  (cytoplasm)
   Genes: (TSA2 and TRX2) or (TSA2 and TRX1)
   Note: MetaNetX ID curated (PR #220) | model.S(601,435) curated (PR #222)

12. thioredoxin reductase (NADPH)
   NADPH + TRX1 disulphide → NADP(+) + TRX1  (cytoplasm)
   Genes: (TRR1 and TRX2) or (TRR1 and TRX1) or TRR1
   Note: alternative MetaNetX ID MNXR137353 (PR #220) | model.S(601,796) curated (PR #222)

Genes: ECM38, GRX1, GLR1, GRX3, GRX2, GRX4, URE2, GPX2, HYR1, GPX1, TSA2, TRX2, TRX1, AHP1, DOT5, TRR1, GCG1, GTT1, DUG1, SPE3, SPE4